AGORA 1.03 Bifidobacterium thermacidophilum subsp. thermacidophilum DSM 15837: Nucleotide interconversion
Organism: Bifidobacterium thermacidophilum subsp. thermacidophilum DSM 15837
45 reactions and 24 genes.

- AMP + ATP <-> 2 ADP in the cytosol. Adenylate Kinase (EC 2.7.4.3), encoded by g.239981.CDS.359.
- Adenosine + ATP -> ADP + AMP + H+ in the cytosol. Adenosine Kinase (EC 2.7.1.20, 2.7.1.74), encoded by g.239981.CDS.212.
- ADPribose + H2O -> AMP + 2 H+ + alpha-D-Ribose 5-phosphate in the cytosol. ADPribose Diphosphatase (EC 3.6.1.13), encoded by g.239981.CDS.511 or g.239981.CDS.717 or g.239981.CDS.1408.
- L-aspartate(1-) + GTP + IMP -> N6-(1,2-Dicarboxyethyl)-AMP + GDP + 2 H+ + phosphate in the cytosol. Adenylosuccinate Synthase (EC 6.3.4.4), encoded by g.239981.CDS.1173.
- H2O + adenosine 3,5-bismonophosphate(4-) -> AMP + phosphate in the cytosol. 3, 5-Bisphosphate Nucleotidase (EC 3.1.3.7, 3.1.3.97), encoded by unknown gene.
- ATP + CMP <-> ADP + CDP in the cytosol. Cytidylate Kinase (CMP) (EC 2.7.4.14, 2.7.4.25), encoded by g.239981.CDS.1299.
- ATP + CDP <-> ADP + CTP in the cytosol. Nucleoside-Diphosphate Kinase (ATP:CDP) (EC 2.7.4.6), encoded by unknown gene.
- CTP + H2O + H+ -> Ammonium + UTP in the cytosol. dCTP deaminase (EC 3.5.4.13), encoded by g.239981.CDS.1710.
- ATP + Ammonium + UTP -> ADP + CTP + 2 H+ + phosphate in the cytosol. CTP Synthase (NH3) (EC 6.3.4.2), encoded by g.239981.CDS.1344 or g.239981.CDS.533.
- CTP + Reduced thioredoxin -> dCTP + H2O + Oxidized thioredoxin in the cytosol. ribonucleoside-triphosphate reductase (CTP) (EC 1.17.4.2), encoded by g.239981.CDS.1065.
- dCTP + H2O + H+ -> dUTP + Ammonium in the cytosol. dCTP deaminase (EC 3.5.4.13), encoded by g.239981.CDS.1710.
- ATP + dUDP <-> ADP + dUTP in the cytosol. Nucleoside-Diphosphate Kinase (ATP:dUDP) (EC 2.7.4.6), no gene assigned.
- ATP + dCDP <-> ADP + dCTP in the cytosol. Nucleoside-Diphosphate Kinase (ATP:dCDP) (EC 2.7.4.6), no gene assigned.
- ATP + UDP <-> ADP + UTP in the cytosol. Nucleoside-Diphosphate Kinase (ATP:UDP) (EC 2.7.4.6), encoded by unknown gene.
- Reduced thioredoxin + UTP -> dUTP + H2O + Oxidized thioredoxin in the cytosol. ribonucleoside-triphosphate reductase (UTP) (EC 1.17.4.2), encoded by g.239981.CDS.1065.
- CDP + Reduced thioredoxin -> dCDP + H2O + Oxidized thioredoxin in the cytosol. Ribonucleoside-Diphosphate Reductase (CDP) (EC 1.17.4.1), encoded by g.239981.CDS.1639 and g.239981.CDS.1793 and g.239981.CDS.1790.
- ATP + dCMP <-> ADP + dCDP in the cytosol. Cytidylate Kinase (dCMP) (EC 2.7.4.13, 2.7.4.14, 2.7.4.25), encoded by g.239981.CDS.1299.
- Guanosine + H2O -> Guanine + D-ribose in the cytosol. Guanosine ribohydrolase (EC 3.2.2.1, 3.2.2.8), encoded by g.239981.CDS.441.
- H2O + IMP + NAD+ -> H+ + NADH + Xanthosine 5-phosphate in the cytosol. IMP Dehydrogenase (EC 1.1.1.205), encoded by g.239981.CDS.211 or g.239981.CDS.1032.
- ATP + L-glutamine + H2O + Xanthosine 5-phosphate -> AMP + L-glutamate(1-) + GMP + 2 H+ + Diphosphate in the cytosol. GMP Synthase (EC 6.3.5.2), encoded by g.239981.CDS.1347 or g.239981.CDS.907.
- ATP + GMP <-> ADP + GDP in the cytosol. Guanylate Kinase (GMP:ATP) (EC 2.7.4.8), encoded by g.239981.CDS.1261 or g.239981.CDS.1261.
- dATP + GMP <-> dADP + GDP in the cytosol. guanylate kinase (GMPdATP) (EC 2.7.4.8), encoded by g.239981.CDS.1261.
- ATP + dADP <-> ADP + dATP in the cytosol. Nucleoside-Diphosphate Kinase (ATP:dADP) (EC 2.7.4.6), no gene assigned.
- ATP + dAMP(2-) <-> ADP + dADP in the cytosol. ATP:AMP Phosphotransferase Ec:2.7.4.11, encoded by g.239981.CDS.359.
- H2O + Inosine -> Hypoxanthine + D-ribose in the cytosol. Inosine hydrolase (EC 3.2.2.1, 3.2.2.2, 3.2.2.8), encoded by g.239981.CDS.441.
- ATP + GDP <-> ADP + GTP in the cytosol. Nucleoside-Diphosphate Kinase (ATP:GDP) (EC 2.7.4.6), no gene assigned.
- ADP + Reduced thioredoxin -> dADP + H2O + Oxidized thioredoxin in the cytosol. Ribonucleoside-Diphosphate Reductase (ADP) (EC 1.17.4.1), encoded by g.239981.CDS.1639 and g.239981.CDS.1793 and g.239981.CDS.1790.
- GDP + Reduced thioredoxin -> dGDP + H2O + Oxidized thioredoxin in the cytosol. Ribonucleoside-Diphosphate Reductase (GDP) (EC 1.17.4.1), encoded by g.239981.CDS.1793 and g.239981.CDS.1639 and g.239981.CDS.1790.
- ATP + dGMP <-> ADP + dGDP in the cytosol. Deoxyguanylate Kinase (dGMP:ATP) (EC 2.7.4.12, 2.7.4.13, 2.7.4.8), encoded by g.239981.CDS.1261 or g.239981.CDS.1261.
- ATP + dGDP <-> ADP + dGTP in the cytosol. Nucleoside-Diphosphate Kinase (ATP:dGDP) (EC 2.7.4.6), no gene assigned.
- dGTP + H2O -> Deoxyguanosine + triphosphate(5-) in the cytosol. Nucleoside triphosphate tripolyhydrolase (EC 3.1.5.1), encoded by g.239981.CDS.711.
- ATP + Deoxyguanosine -> ADP + dGMP + H+ in the cytosol. ATP:Deoxyguanosine 5-Phosphotransferase, no gene assigned.
- AMP + triphosphate(5-) <-> ADP + Diphosphate in the cytosol. adenylate kinase (Inorganic triphosphate) (EC 2.7.4.3), encoded by g.239981.CDS.359.
- Reduced thioredoxin + UDP -> dUDP + H2O + Oxidized thioredoxin in the cytosol. Ribonucleoside-Diphosphate Reductase (UDP) (EC 1.17.4.1), encoded by g.239981.CDS.1790 and g.239981.CDS.1793 and g.239981.CDS.1639.
- ATP + dUMP <-> ADP + dUDP in the cytosol. ATP:dUMP Phosphotransferase, encoded by g.239981.CDS.1261.
- ATP + Reduced thioredoxin -> dATP + H2O + Oxidized thioredoxin in the cytosol. ribonucleoside-triphosphate reductase (ATP) (EC 1.17.4.2), encoded by g.239981.CDS.1065.
- GTP + Reduced thioredoxin -> dGTP + H2O + Oxidized thioredoxin in the cytosol. ribonucleoside-triphosphate reductase (GTP) (EC 1.17.4.2), encoded by g.239981.CDS.1065.
- dUMP + 5,10-Methylenetetrahydrofolate -> 7,8-Dihydrofolate + dTMP in the cytosol. Thymidylate Synthase (EC 2.1.1.45), encoded by g.239981.CDS.88.
- ATP + dTMP -> ADP + dTDP in the cytosol. DTMP Kinase (EC 2.7.4.12, 2.7.4.13, 2.7.4.9), encoded by g.239981.CDS.1504.
- ATP + dTDP <-> ADP + dTTP in the cytosol. Nucleoside-Diphosphate Kinase (ATP:dTDP) (EC 2.7.4.6), no gene assigned.
- ATP + UMP <-> ADP + UDP in the cytosol. UMP Kinase (EC 2.7.4.14, 2.7.4.22, 2.7.4.4), encoded by g.239981.CDS.359 or g.239981.CDS.1261.
- Guanosine + H2O + H+ <-> Ammonium + xanthosine in the cytosol. Guanosine Aminohydrolase (EC 3.5.4.15), encoded by g.239981.CDS.1291.
- H2O + xanthosine -> D-ribose + Xanthine in the cytosol. Xanthosine hydrolase (EC 3.2.2.1), encoded by g.239981.CDS.441.
- Cytidine + ITP(3-) -> CMP + H+ + IDP(3-) in the cytosol. ITPcytidine 5-phosphotransferase, encoded by g.239981.CDS.1299.
- ATP + IDP(3-) <-> ADP + ITP(3-) in the cytosol. Nucleoside-Diphosphate Kinase (ATP:IDP) (EC 2.7.4.6), no gene assigned.

Genes: g.239981.CDS.359, g.239981.CDS.212, g.239981.CDS.511, g.239981.CDS.717, g.239981.CDS.1408, g.239981.CDS.1173, g.239981.CDS.1344, g.239981.CDS.533, g.239981.CDS.1299, g.239981.CDS.1710, g.239981.CDS.1261, g.239981.CDS.1504, g.239981.CDS.1347, g.239981.CDS.907, g.239981.CDS.441, g.239981.CDS.211, g.239981.CDS.1032, g.239981.CDS.711, g.239981.CDS.1639, g.239981.CDS.1793, g.239981.CDS.1790, g.239981.CDS.1065, g.239981.CDS.88, g.239981.CDS.1291